Pathway: One carbon pool by folate - Pandoraea pnomenusa 3kgm
KEGG pathway ppk00670
Organism: Pandoraea pnomenusa 3kgm (Prokaryotes > Bacteria > Betaproteobacteria > Pandoraea)
Genes are placed on KEGG's reference pathway by orthology. The organism may not use every step.
Class: Metabolism > Metabolism of cofactors and vitamins

## C1-unit interconversion, prokaryotes (module M00140, partly present)
Step 1: Tetrahydrofolate <=> 5,10-Methylenetetrahydrofolate. 5,10-Methylenetetrahydrofolate + Glycine + H2O <=> Tetrahydrofolate + L-Serine (R00945, EC 2.1.2.1). Catalysed by glycine hydroxymethyltransferase: glyA (U875_06815).
Step 2: 5,10-Methylenetetrahydrofolate <=> 5,10-Methenyltetrahydrofolate. 5,10-Methylenetetrahydrofolate + NADP+ <=> 5,10-Methenyltetrahydrofolate + NADPH (R01220, EC 1.5.1.5). Catalysed by methylenetetrahydrofolate dehydrogenase (NADP+) / methenyltetrahydrofolate cyclohydrolase: U875_14410.
Step 3: 5,10-Methenyltetrahydrofolate <=> 10-Formyltetrahydrofolate. 5,10-Methenyltetrahydrofolate + H2O <=> 10-Formyltetrahydrofolate + H+ (R01655, EC 3.5.4.9). Catalysed by methylenetetrahydrofolate dehydrogenase (NADP+) / methenyltetrahydrofolate cyclohydrolase: U875_14410.
Step 4: 10-Formyltetrahydrofolate <=> Tetrahydrofolate. Reaction R00943. No gene is listed for this step.

## Methionine degradation (module M00035, partly present)
Step 1: L-Methionine => S-Adenosyl-L-methionine. Orthophosphate + Diphosphate + S-Adenosyl-L-methionine <=> ATP + L-Methionine + H2O (R00177, EC 2.5.1.6). Catalysed by S-adenosylmethionine synthetase: U875_22595.
Step 2: S-Adenosyl-L-methionine => S-Adenosyl-L-homocysteine. S-Adenosyl-L-methionine + DNA cytosine <=> S-Adenosyl-L-homocysteine + 5-Methylcytosine in DNA (R04858, EC 2.1.1.37). Catalysed by DNA (cytosine-5)-methyltransferase 1: U875_09470, U875_14255.
Step 3: S-Adenosyl-L-homocysteine => L-Homocysteine. S-Adenosyl-L-homocysteine + H2O <=> Adenosine + L-Homocysteine (R00192, EC 3.13.2.1). Catalysed by adenosylhomocysteinase: U875_22330.
Step 4: L-Serine + L-Homocysteine => L-Cystathionine. Reaction R01290. No gene is listed for this step.

## Further reactions
- Betaine aldehyde => Betaine. Betaine aldehyde + NAD+ + H2O <=> Betaine + NADH + 2 H+ (R02565, EC 1.2.1.8). Catalysed by betaine-aldehyde dehydrogenase: U875_07725.
- Betaine aldehyde => Betaine. Betaine aldehyde + NADP+ + H2O <=> Betaine + NADPH + 2 H+ (R02566, EC 1.2.1.8). Catalysed by betaine-aldehyde dehydrogenase: U875_07725.
- 5-Methyltetrahydrofolate <=> Tetrahydrofolate. 5-Methyltetrahydrofolate + L-Homocysteine <=> Tetrahydrofolate + L-Methionine (R00946, EC 2.1.1.13). Catalysed by 5-methyltetrahydrofolate--homocysteine methyltransferase: U875_21540.
- Tetrahydrofolate <=> 5,10-Methylenetetrahydrofolate. [Protein]-S8-aminomethyldihydrolipoyllysine + Tetrahydrofolate <=> Dihydrolipoylprotein + 5,10-Methylenetetrahydrofolate + Ammonia (R04125, EC 2.1.2.10). Catalysed by glycine cleavage system T protein (aminomethyltransferase): U875_24265.
- 5,10-Methylenetetrahydrofolate <=> Dihydrofolate. dUMP + 5,10-Methylenetetrahydrofolate <=> Dihydrofolate + dTMP (R02101, EC 2.1.1.45). Catalysed by thymidylate synthase: U875_15720.
- Dihydrofolate <=> Tetrahydrofolate. Tetrahydrofolate + NAD+ <=> Dihydrofolate + NADH + H+ (R00936, EC 1.5.1.3). Catalysed by dihydrofolate reductase: U875_15725.
- Dihydrofolate <=> Tetrahydrofolate. Tetrahydrofolate + NADP+ <=> Dihydrofolate + NADPH + H+ (R00939, EC 1.5.1.3). Catalysed by dihydrofolate reductase: U875_15725.
- 5,10-Methylenetetrahydrofolate => 5-Methyltetrahydrofolate. 5-Methyltetrahydrofolate + NAD+ <=> 5,10-Methylenetetrahydrofolate + NADH + H+ (R07168, EC 1.5.1.54). Catalysed by methylenetetrahydrofolate reductase (NADH): U875_22315.
- 5,10-Methenyltetrahydrofolate => Folinic acid. Folinic acid <=> 5,10-Methenyltetrahydrofolate + H2O (R02300, EC 2.1.2.10). Catalysed by glycine cleavage system T protein (aminomethyltransferase): U875_24265.
- Folinic acid => 5,10-Methenyltetrahydrofolate. ATP + Folinic acid + H+ <=> ADP + Orthophosphate + 5,10-Methenyltetrahydrofolate (R02301, EC 6.3.3.2). Catalysed by 5-formyltetrahydrofolate cyclo-ligase: U875_22155.
- 5,10-Methenyltetrahydrofolate => Tetrahydrofolate. 5'-Phosphoribosylglycinamide + 5,10-Methenyltetrahydrofolate + H2O <=> 5'-Phosphoribosyl-N-formylglycinamide + Tetrahydrofolate (R04326, EC 2.1.2.2). Catalysed by phosphoribosylglycinamide formyltransferase 1: U875_04360.
- 10-Formyltetrahydrofolate => Tetrahydrofolate. 10-Formyltetrahydrofolate + H2O <=> Formate + Tetrahydrofolate (R00944, EC 3.5.1.10). Catalysed by formyltetrahydrofolate deformylase: purU (U875_20765).
- 10-Formyltetrahydrofolate <=> Tetrahydrofolate. 10-Formyltetrahydrofolate + 5'-Phosphoribosylglycinamide <=> Tetrahydrofolate + 5'-Phosphoribosyl-N-formylglycinamide (R04325, EC 2.1.2.2). Catalysed by phosphoribosylglycinamide formyltransferase 1: U875_04360.
- 10-Formyltetrahydrofolate <=> Tetrahydrofolate. 10-Formyltetrahydrofolate + 1-(5'-Phosphoribosyl)-5-amino-4-imidazolecarboxamide <=> Tetrahydrofolate + 1-(5'-Phosphoribosyl)-5-formamido-4-imidazolecarboxamide (R04560, EC 2.1.2.3). Catalysed by phosphoribosylaminoimidazolecarboxamide formyltransferase / IMP cyclohydrolase: purH (U875_02385).
- Folate => Tetrahydrofolate. Tetrahydrofolate + 2 NAD+ <=> Folate + 2 NADH + 2 H+ (R00937, EC 1.5.1.3). Catalysed by dihydrofolate reductase: U875_15725.
- Folate => Tetrahydrofolate. Tetrahydrofolate + 2 NADP+ <=> Folate + 2 NADPH + 2 H+ (R00940, EC 1.5.1.3). Catalysed by dihydrofolate reductase: U875_15725.
- Folate <=> Dihydrofolate. Dihydrofolate + NAD+ <=> Folate + NADH + H+ (R02235, EC 1.5.1.3). Catalysed by dihydrofolate reductase: U875_15725.
- Folate <=> Dihydrofolate. Dihydrofolate + NADP+ <=> Folate + NADPH + H+ (R02236, EC 1.5.1.3). Catalysed by dihydrofolate reductase: U875_15725.

## Other genes on the map
- U875_24275: glycine dehydrogenase [K00281; EC 1.4.4.2]
- U875_09845: dihydrolipoamide dehydrogenase [K00382; EC 1.8.1.4]
- U875_14380: dihydrolipoamide dehydrogenase [K00382; EC 1.8.1.4]
- U875_24270: hypothetical protein [K02437]

## Modules complete in this genome
- Tetrahydrofolate biosynthesis, GTP => THF (M00126)
- Glycine cleavage system (M00621)
